Fatty acid synthesis in Rhodotorula toruloides NP11
Subsystem of Rhodosporidium toruloides-GEM_v1.3.0 (ranaabarghout/kinGEMs), a genome-scale metabolic model of Rhodotorula toruloides NP11. It holds 3 reactions and 1 gene.
The model file names no subsystems; reactions are grouped by the subsystem or pathway that their identifiers have in BiGG, VMH, KEGG or MetaCyc, so a group may be only a fragment of its pathway.

- H2O + trans-octadec-2-enoyl-CoA => 3-hydroxyoctadecanoyl-CoA in the peroxisome. 2-enoyl-CoA hydratase (3-hydroxyoctadecanoyl-CoA) (EC 1.1.1.n12, 4.2.1.119), encoded by RHTO_06581. Rhea 35347; KEGG R07760; MetaNetX MNXR103466. Included by getModelFromHomology
- H2O + trans-docos-2-enoyl-CoA => (R)-3-hydroxydocosanoyl-CoA in the peroxisome. 2-enoyl-CoA hydratase (3-hydroxydocosanoyl-CoA) (EC 1.1.1.n12, 4.2.1.119), encoded by RHTO_06581. Rhea 39187; MetaNetX MNXR103456. Included by getModelFromHomology
- H2O + trans-tetracos-2-enoyl-CoA => (R)-3-hydroxytetracosanoyl-CoA in the peroxisome. 2-enoyl-CoA hydratase (3-hydroxytetracosanoyl-CoA) (EC 1.1.1.n12, 4.2.1.119), encoded by RHTO_06581. MetaNetX MNXR138742. Included by getModelFromHomology